A KEGG organism pathway
Organism: Fervidibacter sacchari (Prokaryotes > Bacteria > Bacteria incertae sedis > Fervidibacter) (part 1 of 2)
Derived from the reference map by orthology, which does not show that the pathway is active here.

[Reaction sequence 1]
1) Pyruvate <=> (S)-2-Acetolactate. (S)-2-Acetolactate + CO2 <=> 2 Pyruvate (R00226, EC 2.2.1.6). Catalysed by acetolactate synthase I/II/III large subunit: ilvB (Q2T83_16900); acetolactate synthase I/III small subunit: ilvN (Q2T83_12775).
2) (S)-2-Acetolactate <=> 3-Hydroxy-3-methyl-2-oxobutanoic acid (R05071, EC 1.1.1.86). Catalysed by ketol-acid reductoisomerase: ilvC (Q2T83_15705).
3) 3-Hydroxy-3-methyl-2-oxobutanoic acid <=> (R)-2,3-Dihydroxy-3-methylbutanoate. (R)-2,3-Dihydroxy-3-methylbutanoate + NADP+ <=> 3-Hydroxy-3-methyl-2-oxobutanoic acid + NADPH + H+ (R04440, EC 1.1.1.86). Catalysed by ketol-acid reductoisomerase: ilvC.
* Alternative to steps 2-3: (S)-2-Acetolactate => (R)-2,3-Dihydroxy-3-methylbutanoate. (R)-2,3-Dihydroxy-3-methylbutanoate + NADP+ <=> (S)-2-Acetolactate + NADPH + H+ (R04439, EC 1.1.1.86). Catalysed by ketol-acid reductoisomerase: ilvC.
4) (R)-2,3-Dihydroxy-3-methylbutanoate <=> 3-Methyl-2-oxobutanoic acid. (R)-2,3-Dihydroxy-3-methylbutanoate <=> 3-Methyl-2-oxobutanoic acid + H2O (R04441, EC 4.2.1.9). Catalysed by dihydroxy-acid dehydratase: ilvD (Q2T83_03220).
5) 3-Methyl-2-oxobutanoic acid <=> L-Valine. L-Valine + 2-Oxoglutarate <=> 3-Methyl-2-oxobutanoic acid + L-Glutamate (R01214, EC 2.6.1.42). Catalysed by branched-chain amino acid aminotransferase: Q2T83_16400, ilvE (Q2T83_17235).
6) New starting compound: 2-Oxobutanoate <=> (S)-2-Aceto-2-hydroxybutanoate. Pyruvate + 2-Oxobutanoate <=> (S)-2-Aceto-2-hydroxybutanoate + CO2 (R08648, EC 2.2.1.6). Catalysed by acetolactate synthase I/II/III large subunit: ilvB; acetolactate synthase I/III small subunit: ilvN.
7) (S)-2-Aceto-2-hydroxybutanoate <=> (R)-3-Hydroxy-3-methyl-2-oxopentanoate (R05069, EC 1.1.1.86). Catalysed by ketol-acid reductoisomerase: ilvC.
8) (R)-3-Hydroxy-3-methyl-2-oxopentanoate <=> (R)-2,3-Dihydroxy-3-methylpentanoate. (R)-2,3-Dihydroxy-3-methylpentanoate + NADP+ <=> (R)-3-Hydroxy-3-methyl-2-oxopentanoate + NADPH + H+ (R05068, EC 1.1.1.86). Catalysed by ketol-acid reductoisomerase: ilvC.
9) (R)-2,3-Dihydroxy-3-methylpentanoate <=> (S)-3-Methyl-2-oxopentanoic acid. (R)-2,3-Dihydroxy-3-methylpentanoate <=> (S)-3-Methyl-2-oxopentanoic acid + H2O (R05070, EC 4.2.1.9). Catalysed by dihydroxy-acid dehydratase: ilvD.
10) (S)-3-Methyl-2-oxopentanoic acid <=> L-Isoleucine. L-Isoleucine + 2-Oxoglutarate <=> (S)-3-Methyl-2-oxopentanoic acid + L-Glutamate (R02199, EC 2.6.1.42). Catalysed by branched-chain amino acid aminotransferase: Q2T83_16400, ilvE.

[Reaction sequence 2]
1) L-Aspartate <=> 4-Phospho-L-aspartate. ATP + L-Aspartate <=> ADP + 4-Phospho-L-aspartate (R00480, EC 2.7.2.4). Catalysed by aspartate kinase: Q2T83_08780.
2) 4-Phospho-L-aspartate <=> L-Aspartate 4-semialdehyde. L-Aspartate 4-semialdehyde + Orthophosphate + NADP+ <=> 4-Phospho-L-aspartate + NADPH + H+ (R02291, EC 1.2.1.11). Catalysed by aspartate-semialdehyde dehydrogenase: Q2T83_13810.
3) L-Aspartate 4-semialdehyde <=> (2S,4S)-4-Hydroxy-2,3,4,5-tetrahydrodipicolinate. L-Aspartate 4-semialdehyde + Pyruvate <=> (2S,4S)-4-Hydroxy-2,3,4,5-tetrahydrodipicolinate + H2O (R10147, EC 4.3.3.7). Catalysed by 4-hydroxy-tetrahydrodipicolinate synthase: dapA (Q2T83_14425), Q2T83_15545.
4) (2S,4S)-4-Hydroxy-2,3,4,5-tetrahydrodipicolinate <=> 2,3,4,5-Tetrahydrodipicolinate. 2,3,4,5-Tetrahydrodipicolinate + NAD+ + H2O <=> (2S,4S)-4-Hydroxy-2,3,4,5-tetrahydrodipicolinate + NADH + H+ (R04198, EC 1.17.1.8). Catalysed by 4-hydroxy-tetrahydrodipicolinate reductase: dapB (Q2T83_04275). Alternatively: 2,3,4,5-Tetrahydrodipicolinate + NADP+ + H2O <=> (2S,4S)-4-Hydroxy-2,3,4,5-tetrahydrodipicolinate + NADPH + H+ (R04199, EC 1.17.1.8). Catalysed by 4-hydroxy-tetrahydrodipicolinate reductase: dapB.
5) 2,3,4,5-Tetrahydrodipicolinate <=> LL-2,6-Diaminoheptanedioate. LL-2,6-Diaminoheptanedioate + 2-Oxoglutarate <=> 2,3,4,5-Tetrahydrodipicolinate + L-Glutamate + H2O (R07613, EC 2.6.1.83). Catalysed by LL-diaminopimelate aminotransferase: Q2T83_11680.
6) LL-2,6-Diaminoheptanedioate <=> meso-2,6-Diaminoheptanedioate (R02735, EC 5.1.1.7). Catalysed by diaminopimelate epimerase: dapF (Q2T83_11675).
7) meso-2,6-Diaminoheptanedioate <=> L-Lysine. meso-2,6-Diaminoheptanedioate <=> L-Lysine + CO2 (R00451, EC 4.1.1.20). Catalysed by diaminopimelate decarboxylase: lysA (Q2T83_01385).

[Reaction sequence 3]
1) Chorismate <=> Anthranilate. Chorismate + Ammonia <=> Anthranilate + Pyruvate + H2O (R00985, EC 4.1.3.27). Catalysed by anthranilate synthase component I: trpE (Q2T83_11365); anthranilate synthase component II: Q2T83_12955. Alternatively: Chorismate + L-Glutamine <=> Anthranilate + Pyruvate + L-Glutamate (R00986, EC 4.1.3.27). Catalysed by anthranilate synthase component I: trpE; anthranilate synthase component II: Q2T83_12955.
2) Anthranilate <=> N-(5-Phospho-D-ribosyl)anthranilate. N-(5-Phospho-D-ribosyl)anthranilate + Diphosphate <=> Anthranilate + 5-Phospho-alpha-D-ribose 1-diphosphate (R01073, EC 2.4.2.18). Catalysed by anthranilate phosphoribosyltransferase: trpD (Q2T83_17345).
3) N-(5-Phospho-D-ribosyl)anthranilate <=> 1-(2-Carboxyphenylamino)-1-deoxy-D-ribulose 5-phosphate (R03509, EC 5.3.1.24). Catalysed by phosphoribosylanthranilate isomerase: Q2T83_04455.
4) 1-(2-Carboxyphenylamino)-1-deoxy-D-ribulose 5-phosphate <=> Indoleglycerol phosphate. 1-(2-Carboxyphenylamino)-1-deoxy-D-ribulose 5-phosphate <=> Indoleglycerol phosphate + CO2 + H2O (R03508, EC 4.1.1.48). Catalysed by indole-3-glycerol phosphate synthase: trpC (Q2T83_17355).
5) Indoleglycerol phosphate <=> L-Tryptophan. L-Serine + Indoleglycerol phosphate <=> L-Tryptophan + D-Glyceraldehyde 3-phosphate + H2O (R02722, EC 4.2.1.20). Catalysed by tryptophan synthase alpha chain: trpA (Q2T83_16850); tryptophan synthase beta chain: trpB (Q2T83_17185); tryptophan synthase beta chain: Q2T83_16140.

[Reaction sequence 4]
1) L-Aspartate <=> 4-Phospho-L-aspartate. Reaction R00480 (Q2T83_08780), as in step 1 of reaction sequence 2.
2) 4-Phospho-L-aspartate <=> L-Aspartate 4-semialdehyde. Reaction R02291 (Q2T83_13810), as in step 2 of reaction sequence 2.
3) L-Aspartate 4-semialdehyde <=> L-Homoserine. L-Homoserine + NAD+ <=> L-Aspartate 4-semialdehyde + NADH + H+ (R01773, EC 1.1.1.3). Catalysed by homoserine dehydrogenase: Q2T83_03510. Alternatively: L-Homoserine + NADP+ <=> L-Aspartate 4-semialdehyde + NADPH + H+ (R01775, EC 1.1.1.3). Catalysed by homoserine dehydrogenase: Q2T83_03510.
4) L-Homoserine <=> O-Phospho-L-homoserine. ATP + L-Homoserine <=> ADP + O-Phospho-L-homoserine (R01771, EC 2.7.1.39). Catalysed by homoserine kinase: thrB (Q2T83_16830).
5) O-Phospho-L-homoserine <=> L-Threonine. O-Phospho-L-homoserine + H2O <=> L-Threonine + Orthophosphate (R01466, EC 4.2.3.1). Catalysed by threonine synthase: thrC (Q2T83_03515), Q2T83_03700, thrC (Q2T83_16925).

[Reaction sequence 5]
1) 3-Methyl-2-oxobutanoic acid + Acetyl-CoA <=> alpha-Isopropylmalate. alpha-Isopropylmalate + CoA <=> Acetyl-CoA + 3-Methyl-2-oxobutanoic acid + H2O (R01213, EC 2.3.3.13). Catalysed by 2-isopropylmalate synthase: cimA (Q2T83_02355), Q2T83_15745.
2) alpha-Isopropylmalate <=> (2R,3S)-3-Isopropylmalate. alpha-Isopropylmalate <=> 2-Isopropylmaleate + H2O (R03968, EC 4.2.1.33). Catalysed by 3-isopropylmalate/(R)-2-methylmalate dehydratase large subunit: leuC (Q2T83_15850); 3-isopropylmalate/(R)-2-methylmalate dehydratase small subunit: leuD (Q2T83_12555). Then: (2R,3S)-3-Isopropylmalate <=> 2-Isopropylmaleate + H2O (R04001, EC 4.2.1.33). Catalysed by 3-isopropylmalate/(R)-2-methylmalate dehydratase large subunit: leuC; 3-isopropylmalate/(R)-2-methylmalate dehydratase small subunit: leuD.
3) (2R,3S)-3-Isopropylmalate => 4-Methyl-2-oxopentanoate. (2R,3S)-3-Isopropylmalate + NAD+ <=> (2S)-2-Isopropyl-3-oxosuccinate + NADH + H+ (R04426, EC 1.1.1.85). Catalysed by 3-isopropylmalate dehydrogenase: Q2T83_02215. Then: 4-Methyl-2-oxopentanoate + CO2 <=> (2S)-2-Isopropyl-3-oxosuccinate (R01652). Non-enzymatic.

[Reaction sequence 6]
1) D-Glucose 1-phosphate <=> dTDP-glucose. dTTP + D-Glucose 1-phosphate <=> Diphosphate + dTDP-glucose (R02328, EC 2.7.7.24). Catalysed by glucose-1-phosphate thymidylyltransferase: Q2T83_11405.
2) dTDP-glucose <=> dTDP-4-oxo-6-deoxy-D-glucose. dTDP-glucose <=> dTDP-4-oxo-6-deoxy-D-glucose + H2O (R06513, EC 4.2.1.46). Catalysed by dTDP-glucose 4,6-dehydratase: Q2T83_05440, rfbB (Q2T83_15565).
3) dTDP-4-oxo-6-deoxy-D-glucose <=> dTDP-4-dehydro-beta-L-rhamnose (R06514, EC 5.1.3.13). Catalysed by dTDP-4-dehydrorhamnose 3,5-epimerase: Q2T83_15015.
4) dTDP-4-dehydro-beta-L-rhamnose <=> dTDP-L-rhamnose. dTDP-L-rhamnose + NADP+ <=> dTDP-4-dehydro-beta-L-rhamnose + NADPH + H+ (R02777, EC 1.1.1.133). Catalysed by dTDP-4-dehydrorhamnose reductase: rfbD (Q2T83_08025).

[Reaction sequence 7]
1) L-Serine <=> O-Acetyl-L-serine. L-Serine + Acetyl-CoA <=> O-Acetyl-L-serine + CoA (R00586, EC 2.3.1.30). Catalysed by serine O-acetyltransferase: cysE (Q2T83_11715).
2) O-Acetyl-L-serine + Hydrogen sulfide <=> L-Cysteine. O-Acetyl-L-serine + Hydrogen sulfide <=> L-Cysteine + Acetate (R00897, EC 2.5.1.47). Catalysed by cysteine synthase: cysK (Q2T83_11415).

[Reaction sequence 8 (genes listed for only part of it)]
1) L-Glutamate <=> L-Glutamyl-tRNA(Glu). tRNA(Glu) + L-Glutamate + ATP <=> L-Glutamyl-tRNA(Glu) + Diphosphate + AMP (R05578, EC 6.1.1.17). Catalysed by glutamyl-tRNA synthetase: gltX (Q2T83_06240).
2) L-Glutamyl-tRNA(Glu) <=> (S)-4-Amino-5-oxopentanoate. L-Glutamyl-tRNA(Glu) + NADPH + H+ <=> (S)-4-Amino-5-oxopentanoate + tRNA(Glu) + NADP+ (R04109, EC 1.2.1.70). Catalysed by glutamyl-tRNA reductase: hemA (Q2T83_11885).
3) (S)-4-Amino-5-oxopentanoate <=> 5-Aminolevulinate. 5-Aminolevulinate <=> (S)-4-Amino-5-oxopentanoate (R02272, EC 5.4.3.8). Catalysed by glutamate-1-semialdehyde 2,1-aminomutase: hemL (Q2T83_05825).
4) 5-Aminolevulinate <=> Porphobilinogen. 2 5-Aminolevulinate <=> Porphobilinogen + 2 H2O (R00036, EC 4.2.1.24). Catalysed by porphobilinogen synthase: hemB (Q2T83_17415).
5) Porphobilinogen <=> Hydroxymethylbilane. 4 Porphobilinogen + H2O <=> Hydroxymethylbilane + 4 Ammonia (R00084, EC 2.5.1.61). Catalysed by hydroxymethylbilane synthase: hemC (Q2T83_09640).
6) Hydroxymethylbilane <=> Uroporphyrinogen III. Hydroxymethylbilane <=> Uroporphyrinogen III + H2O (R03165, EC 4.2.1.75). Catalysed by uroporphyrinogen III methyltransferase / synthase: cobA (Q2T83_02385), Q2T83_02660.
7) Uroporphyrinogen III <=> Coproporphyrinogen III. Uroporphyrinogen III <=> Coproporphyrinogen III + 4 CO2 (R03197, EC 4.1.1.37). Catalysed by uroporphyrinogen decarboxylase: hemE (Q2T83_06040), Q2T83_08505, Q2T83_12795, Q2T83_12905, Q2T83_16730.
8) Coproporphyrinogen III <=> Protoporphyrinogen IX. Reaction R03220 or R06895. No gene is listed for this step.
9) Protoporphyrinogen IX <=> Protoporphyrin. Protoporphyrinogen IX + 3 Oxygen <=> Protoporphyrin + 3 Hydrogen peroxide (R03222, EC 1.3.3.4). Catalysed by protoporphyrinogen/coproporphyrinogen III oxidase: hemG (Q2T83_04010).
10) Protoporphyrin <=> Heme. Protoporphyrin + Fe2+ <=> Heme + 2 H+ (R00310, EC 4.98.1.1). Catalysed by protoporphyrin/coproporphyrin ferrochelatase: hemH (Q2T83_02300).

[Reaction sequence 9 (genes listed for only part of it)]
1) GTP <=> 2,5-Diamino-6-(5-phospho-D-ribosylamino)pyrimidin-4(3H)-one. GTP + 4 H2O <=> Formate + 2,5-Diamino-6-(5-phospho-D-ribosylamino)pyrimidin-4(3H)-one + 2 Orthophosphate (R00425, EC 3.5.4.25). Catalysed by 3,4-dihydroxy 2-butanone 4-phosphate synthase / GTP cyclohydrolase II: Q2T83_12510.
2) 2,5-Diamino-6-(5-phospho-D-ribosylamino)pyrimidin-4(3H)-one <=> 5-Amino-6-(5'-phosphoribosylamino)uracil. 2,5-Diamino-6-(5-phospho-D-ribosylamino)pyrimidin-4(3H)-one + H2O <=> 5-Amino-6-(5'-phosphoribosylamino)uracil + Ammonia (R03459, EC 3.5.4.26). Catalysed by diaminohydroxyphosphoribosylaminopyrimidine deaminase / 5-amino-6-(5-phosphoribosylamino)uracil reductase: ribD (Q2T83_06445).
3) 5-Amino-6-(5'-phosphoribosylamino)uracil <=> 5-Amino-6-(5'-phospho-D-ribitylamino)uracil. 5-Amino-6-(5'-phospho-D-ribitylamino)uracil + NADP+ <=> 5-Amino-6-(5'-phosphoribosylamino)uracil + NADPH + H+ (R03458, EC 1.1.1.193). Catalysed by diaminohydroxyphosphoribosylaminopyrimidine deaminase / 5-amino-6-(5-phosphoribosylamino)uracil reductase: ribD.
4) 5-Amino-6-(5'-phospho-D-ribitylamino)uracil <=> 5-Amino-6-(1-D-ribitylamino)uracil. Reaction R07280. No gene is listed for this step.
5) New starting compound: D-Ribulose 5-phosphate <=> L-3,4-Dihydroxybutan-2-one 4-phosphate. D-Ribulose 5-phosphate <=> L-3,4-Dihydroxybutan-2-one 4-phosphate + Formate (R07281, EC 4.1.99.12). Catalysed by 3,4-dihydroxy 2-butanone 4-phosphate synthase / GTP cyclohydrolase II: Q2T83_12510.
6) 5-Amino-6-(1-D-ribitylamino)uracil + L-3,4-Dihydroxybutan-2-one 4-phosphate <=> 6,7-Dimethyl-8-(D-ribityl)lumazine. 5-Amino-6-(1-D-ribitylamino)uracil + L-3,4-Dihydroxybutan-2-one 4-phosphate <=> 6,7-Dimethyl-8-(D-ribityl)lumazine + 2 H2O + Orthophosphate (R04457, EC 2.5.1.78). Catalysed by 6,7-dimethyl-8-ribityllumazine synthase: ribE (Q2T83_15715).
7) 6,7-Dimethyl-8-(D-ribityl)lumazine <=> Riboflavin. 2 6,7-Dimethyl-8-(D-ribityl)lumazine <=> Riboflavin + 5-Amino-6-(1-D-ribitylamino)uracil (R00066, EC 2.5.1.9). Catalysed by riboflavin synthase: Q2T83_09755.
8) Riboflavin <=> FMN. ATP + Riboflavin <=> ADP + FMN (R00549, EC 2.7.1.26). Catalysed by riboflavin kinase / FMN adenylyltransferase: Q2T83_12470.
9) FMN <=> FAD. ATP + FMN <=> Diphosphate + FAD (R00161, EC 2.7.7.2). Catalysed by riboflavin kinase / FMN adenylyltransferase: Q2T83_12470.

[Reaction sequence 10 (genes listed for only part of it)]
1) 5-Phospho-alpha-D-ribose 1-diphosphate <=> 1-(5-Phospho-D-ribosyl)-ATP. 1-(5-Phospho-D-ribosyl)-ATP + Diphosphate <=> ATP + 5-Phospho-alpha-D-ribose 1-diphosphate (R01071, EC 2.4.2.17). Catalysed by ATP phosphoribosyltransferase: hisG (Q2T83_04145), Q2T83_09660.
2) 1-(5-Phospho-D-ribosyl)-ATP <=> Phosphoribosyl-AMP. Reaction R04035. No gene is listed for this step.
3) Phosphoribosyl-AMP <=> 5-(5-Phospho-D-ribosylaminoformimino)-1-(5-phosphoribosyl)-imidazole-4-carboxamide. Phosphoribosyl-AMP + H2O <=> 5-(5-Phospho-D-ribosylaminoformimino)-1-(5-phosphoribosyl)-imidazole-4-carboxamide (R04037, EC 3.5.4.19). Catalysed by phosphoribosyl-AMP cyclohydrolase: hisI (Q2T83_08530).
4) 5-(5-Phospho-D-ribosylaminoformimino)-1-(5-phosphoribosyl)-imidazole-4-carboxamide <=> N-(5'-Phospho-D-1'-ribulosylformimino)-5-amino-1-(5''-phospho-D-ribosyl)-4-imidazolecarboxamide (R04640, EC 5.3.1.16). Catalysed by phosphoribosylformimino-5-aminoimidazole carboxamide ribotide isomerase: hisA (Q2T83_00915).
5) N-(5'-Phospho-D-1'-ribulosylformimino)-5-amino-1-(5''-phospho-D-ribosyl)-4-imidazolecarboxamide <=> D-erythro-1-(Imidazol-4-yl)glycerol 3-phosphate. N-(5'-Phospho-D-1'-ribulosylformimino)-5-amino-1-(5''-phospho-D-ribosyl)-4-imidazolecarboxamide + L-Glutamine <=> D-erythro-1-(Imidazol-4-yl)glycerol 3-phosphate + 1-(5'-Phosphoribosyl)-5-amino-4-imidazolecarboxamide + L-Glutamate (R04558, EC 4.3.2.10). Catalysed by imidazole glycerol-phosphate synthase subunit HisF: hisF (Q2T83_15260); imidazole glycerol-phosphate synthase subunit HisH: hisH (Q2T83_13855).
6) D-erythro-1-(Imidazol-4-yl)glycerol 3-phosphate <=> 3-(Imidazol-4-yl)-2-oxopropyl phosphate. D-erythro-1-(Imidazol-4-yl)glycerol 3-phosphate <=> 3-(Imidazol-4-yl)-2-oxopropyl phosphate + H2O (R03457, EC 4.2.1.19). Catalysed by imidazoleglycerol-phosphate dehydratase: hisB (Q2T83_14940).
7) 3-(Imidazol-4-yl)-2-oxopropyl phosphate <=> L-Histidinol phosphate. L-Histidinol phosphate + 2-Oxoglutarate <=> 3-(Imidazol-4-yl)-2-oxopropyl phosphate + L-Glutamate (R03243, EC 2.6.1.9). Catalysed by histidinol-phosphate aminotransferase: hisC (Q2T83_09150).
8) L-Histidinol phosphate <=> L-Histidinol. Reaction R03013. No gene is listed for this step.
9) L-Histidinol <=> L-Histidinal. L-Histidinol + NAD+ <=> L-Histidinal + NADH + H+ (R03012, EC 1.1.1.23). Catalysed by histidinol dehydrogenase: hisD (Q2T83_12770).
10) L-Histidinal <=> L-Histidine. L-Histidinal + H2O + NAD+ <=> L-Histidine + NADH + H+ (R01163, EC 1.1.1.23). Catalysed by histidinol dehydrogenase: hisD.

[Reaction sequence 11 (genes listed for only part of it)]
1) L-Glutamyl-tRNA(Glu) <=> (S)-4-Amino-5-oxopentanoate. Reaction R04109 (hemA), as in step 2 of reaction sequence 8.
2) (S)-4-Amino-5-oxopentanoate <=> 5-Aminolevulinate. Reaction R02272 (hemL), as in step 3 of reaction sequence 8.
3) 5-Aminolevulinate <=> Porphobilinogen. Reaction R00036 (hemB), as in step 4 of reaction sequence 8.
4) Porphobilinogen <=> Hydroxymethylbilane. Reaction R00084 (hemC), as in step 5 of reaction sequence 8.
5) Hydroxymethylbilane <=> Uroporphyrinogen III. Reaction R03165 (cobA, Q2T83_02660), as in step 6 of reaction sequence 8.
6) Uroporphyrinogen III <=> Precorrin 2. 2 S-Adenosyl-L-methionine + Uroporphyrinogen III <=> 2 S-Adenosyl-L-homocysteine + Precorrin 2 (R03194, EC 2.1.1.107). Catalysed by uroporphyrinogen III methyltransferase / synthase: cobA, Q2T83_02660.
7) Precorrin 2 <=> Sirohydrochlorin. Precorrin 2 + NAD+ <=> Sirohydrochlorin + NADH + H+ (R03947, EC 1.3.1.76). Catalysed by precorrin-2 dehydrogenase: Q2T83_02405.
8) Sirohydrochlorin <=> Siroheme. Reaction R02864. No gene is listed for this step.

[Reaction sequence 12 (genes listed for only part of it)]
1) Phosphoenolpyruvate + D-Erythrose 4-phosphate <=> 2-Dehydro-3-deoxy-D-arabino-heptonate 7-phosphate. Phosphoenolpyruvate + D-Erythrose 4-phosphate + H2O <=> 2-Dehydro-3-deoxy-D-arabino-heptonate 7-phosphate + Orthophosphate (R01826, EC 2.5.1.54). Catalysed by 3-deoxy-7-phosphoheptulonate synthase: aroF (Q2T83_11280).
2) 2-Dehydro-3-deoxy-D-arabino-heptonate 7-phosphate <=> 3-Dehydroquinate. 2-Dehydro-3-deoxy-D-arabino-heptonate 7-phosphate <=> 3-Dehydroquinate + Orthophosphate (R03083, EC 4.2.3.4). Catalysed by 3-dehydroquinate synthase: aroB (Q2T83_16760).
3) 3-Dehydroquinate <=> 3-Dehydroshikimate. 3-Dehydroquinate <=> 3-Dehydroshikimate + H2O (R03084, EC 4.2.1.10). Catalysed by 3-dehydroquinate dehydratase II: aroQ (Q2T83_09820).
4) 3-Dehydroshikimate <=> Shikimate. Shikimate + NADP+ <=> 3-Dehydroshikimate + NADPH + H+ (R02413, EC 1.1.1.25). Catalysed by shikimate dehydrogenase: aroE (Q2T83_16190).
5) Shikimate <=> Shikimate 3-phosphate. Reaction R02412. No gene is listed for this step.
6) Shikimate 3-phosphate <=> 5-O-(1-Carboxyvinyl)-3-phosphoshikimate. Phosphoenolpyruvate + Shikimate 3-phosphate <=> Orthophosphate + 5-O-(1-Carboxyvinyl)-3-phosphoshikimate (R03460, EC 2.5.1.19). Catalysed by 3-phosphoshikimate 1-carboxyvinyltransferase: aroA (Q2T83_01725).
7) 5-O-(1-Carboxyvinyl)-3-phosphoshikimate <=> Chorismate. 5-O-(1-Carboxyvinyl)-3-phosphoshikimate <=> Chorismate + Orthophosphate (R01714, EC 4.2.3.5). Catalysed by chorismate synthase: aroC (Q2T83_14215).

[Reaction sequence 13 (genes listed for only part of it)]
1) D-Glyceraldehyde 3-phosphate + Pyruvate <=> 1-Deoxy-D-xylulose 5-phosphate. Pyruvate + D-Glyceraldehyde 3-phosphate <=> 1-Deoxy-D-xylulose 5-phosphate + CO2 (R05636, EC 2.2.1.7). Catalysed by 1-deoxy-D-xylulose-5-phosphate synthase: dxs (Q2T83_09765).
2) 1-Deoxy-D-xylulose 5-phosphate <=> 2-C-Methyl-D-erythritol 4-phosphate. 2-C-Methyl-D-erythritol 4-phosphate + NADP+ <=> 1-Deoxy-D-xylulose 5-phosphate + NADPH + H+ (R05688, EC 1.1.1.267). Catalysed by 1-deoxy-D-xylulose-5-phosphate reductoisomerase: Q2T83_00785.
3) 2-C-Methyl-D-erythritol 4-phosphate <=> 4-(Cytidine 5'-diphospho)-2-C-methyl-D-erythritol. 2-C-Methyl-D-erythritol 4-phosphate + CTP <=> 4-(Cytidine 5'-diphospho)-2-C-methyl-D-erythritol + Diphosphate (R05633, EC 2.7.7.60). Catalysed by 2-C-methyl-D-erythritol 4-phosphate cytidylyltransferase: ispD (Q2T83_08895).
4) 4-(Cytidine 5'-diphospho)-2-C-methyl-D-erythritol <=> 2-Phospho-4-(cytidine 5'-diphospho)-2-C-methyl-D-erythritol. 4-(Cytidine 5'-diphospho)-2-C-methyl-D-erythritol + ATP <=> 2-Phospho-4-(cytidine 5'-diphospho)-2-C-methyl-D-erythritol + ADP (R05634, EC 2.7.1.148). Catalysed by 4-diphosphocytidyl-2-C-methyl-D-erythritol kinase: ispE (Q2T83_09085).
5) 2-Phospho-4-(cytidine 5'-diphospho)-2-C-methyl-D-erythritol <=> 2-C-Methyl-D-erythritol 2,4-cyclodiphosphate. 2-Phospho-4-(cytidine 5'-diphospho)-2-C-methyl-D-erythritol <=> 2-C-Methyl-D-erythritol 2,4-cyclodiphosphate + CMP (R05637, EC 4.6.1.12). Catalysed by 2-C-methyl-D-erythritol 2,4-cyclodiphosphate synthase: ispF (Q2T83_02930).
6) 2-C-Methyl-D-erythritol 2,4-cyclodiphosphate <=> 1-Hydroxy-2-methyl-2-butenyl 4-diphosphate. Reaction R08689 or R10859. No gene is listed for this step.
7) 1-Hydroxy-2-methyl-2-butenyl 4-diphosphate <=> Isopentenyl diphosphate. 1-Hydroxy-2-methyl-2-butenyl 4-diphosphate + 2 Reduced ferredoxin + 2 H+ <=> Isopentenyl diphosphate + 2 Oxidized ferredoxin + H2O (R05884, EC 1.17.7.4). Catalysed by 4-hydroxy-3-methylbut-2-en-1-yl diphosphate reductase: ispH (Q2T83_11430).
8) Isopentenyl diphosphate <=> Dimethylallyl diphosphate. Reaction R01123. No gene is listed for this step.

[Reaction sequence 14 (genes listed for only part of it)]
1) Ammonia <=> L-Glutamine. ATP + L-Glutamate + Ammonia <=> ADP + Orthophosphate + L-Glutamine (R00253, EC 6.3.1.2). Catalysed by glutamine synthetase: glnA (Q2T83_09195).
2) L-Glutamine <=> Carbamoyl phosphate. 2 ATP + L-Glutamine + HCO3- + H2O <=> 2 ADP + Orthophosphate + L-Glutamate + Carbamoyl phosphate (R00575, EC 6.3.5.5). Catalysed by carbamoyl-phosphate synthase large subunit: carB (Q2T83_07220); carbamoyl-phosphate synthase small subunit: carA (Q2T83_07255).
3) Carbamoyl phosphate <=> L-Citrulline. Carbamoyl phosphate + L-Ornithine <=> Orthophosphate + L-Citrulline (R01398, EC 2.1.3.3). Catalysed by ornithine carbamoyltransferase: argF (Q2T83_13350).
4) L-Citrulline <=> N-(L-Arginino)succinate. ATP + L-Citrulline + L-Aspartate <=> AMP + Diphosphate + N-(L-Arginino)succinate (R01954, EC 6.3.4.5). Catalysed by argininosuccinate synthase: Q2T83_15000.
5) N-(L-Arginino)succinate <=> L-Arginine. N-(L-Arginino)succinate <=> Fumarate + L-Arginine (R01086, EC 4.3.2.1). Catalysed by argininosuccinate lyase: argH (Q2T83_09470).
6) L-Arginine <=> CO2 + Ammonia. Reaction R13308. No gene is listed for this step.

[Reaction sequence 15 (genes listed for only part of it)]
1) Acetyl-CoA + Oxaloacetate <=> Citrate. Citrate + CoA <=> Acetyl-CoA + H2O + Oxaloacetate (R00351, EC 2.3.3.5). Catalysed by 2-methylcitrate synthase: Q2T83_14025.
2) Citrate <=> cis-Aconitate. Citrate <=> cis-Aconitate + H2O (R01325, EC 4.2.1.3). Catalysed by aconitate hydratase A / 2-methylisocitrate dehydratase: acnA (Q2T83_00525).
3) cis-Aconitate <=> Isocitrate. Isocitrate <=> cis-Aconitate + H2O (R01900, EC 4.2.1.3). Catalysed by aconitate hydratase A / 2-methylisocitrate dehydratase: acnA.
4) Isocitrate <=> Glyoxylate. Reaction R00479. No gene is listed for this step.
5) Acetyl-CoA + Glyoxylate => (S)-Malate. Reaction R00472 or R00473 then R10612. No gene is listed for this step.
6) (S)-Malate <=> Oxaloacetate. (S)-Malate + NAD+ <=> Oxaloacetate + NADH + H+ (R00342, EC 1.1.1.37). Catalysed by malate dehydrogenase: mdh (Q2T83_03960).

[Reaction sequence 16 (genes listed for only part of it)]
1) L-Valine <=> 3-Methyl-2-oxobutanoic acid. Reaction R01214 (Q2T83_16400, ilvE), as in step 5 of reaction sequence 1.
2) 3-Methyl-2-oxobutanoic acid <=> 2-Dehydropantoate. 5,10-Methylenetetrahydrofolate + 3-Methyl-2-oxobutanoic acid + H2O <=> Tetrahydrofolate + 2-Dehydropantoate (R01226, EC 2.1.2.11). Catalysed by 3-methyl-2-oxobutanoate hydroxymethyltransferase: panB (Q2T83_09330).
3) 2-Dehydropantoate <=> (R)-Pantoate. Reaction R02472. No gene is listed for this step.
4) New starting compound: L-Aspartate <=> beta-Alanine. L-Aspartate <=> beta-Alanine + CO2 (R00489, EC 4.1.1.11). Catalysed by aspartate 1-decarboxylase: Q2T83_06080.
5) (R)-Pantoate + beta-Alanine <=> Pantothenate. ATP + (R)-Pantoate + beta-Alanine <=> AMP + Diphosphate + Pantothenate (R02473, EC 6.3.2.1). Catalysed by pantoate--beta-alanine ligase: panC (Q2T83_12265).

[Reaction sequence 17]
1) Dimethylallyl diphosphate + Isopentenyl diphosphate <=> Geranyl diphosphate. Dimethylallyl diphosphate + Isopentenyl diphosphate <=> Diphosphate + Geranyl diphosphate (R01658, EC 2.5.1.1). Catalysed by geranylgeranyl diphosphate synthase, type II: Q2T83_10155.
2) Geranyl diphosphate + Isopentenyl diphosphate <=> trans,trans-Farnesyl diphosphate. Geranyl diphosphate + Isopentenyl diphosphate <=> Diphosphate + trans,trans-Farnesyl diphosphate (R02003, EC 2.5.1.10). Catalysed by geranylgeranyl diphosphate synthase, type II: Q2T83_10155.
3) trans,trans-Farnesyl diphosphate + Isopentenyl diphosphate <=> Geranylgeranyl diphosphate. trans,trans-Farnesyl diphosphate + Isopentenyl diphosphate <=> Diphosphate + Geranylgeranyl diphosphate (R02061, EC 2.5.1.29). Catalysed by geranylgeranyl diphosphate synthase, type II: Q2T83_10155.

[Reaction sequence 18 (genes listed for only part of it)]
1) D-Glucose 1-phosphate <=> ADP-glucose. ATP + D-Glucose 1-phosphate <=> Diphosphate + ADP-glucose (R00948, EC 2.7.7.27). Catalysed by glucose-1-phosphate adenylyltransferase: glgC (Q2T83_11390).
2) ADP-glucose <=> Amylose. ADP-glucose + Amylose <=> ADP + Amylose (R02421, EC 2.4.1.21). Catalysed by starch synthase: glgA (Q2T83_06860).
3) Amylose <=> Starch (R02110, EC 2.4.1.18). Catalysed by 1,4-alpha-glucan branching enzyme: glgB (Q2T83_08500).
4) Starch <=> Maltodextrin. Reaction R11261. No gene is listed for this step.
5) Maltodextrin <=> 1-alpha-D-[(1->4)-alpha-D-Glucosyl](n-1)-alpha-D-glucopyranoside. Reaction R01824. No gene is listed for this step.
6) 1-alpha-D-[(1->4)-alpha-D-Glucosyl](n-1)-alpha-D-glucopyranoside <=> alpha,alpha-Trehalose. Reaction R11256. No gene is listed for this step.

[Further reactions]
* (R)-Mevalonate <=> (R)-5-Phosphomevalonate. ATP + (R)-Mevalonate <=> ADP + (R)-5-Phosphomevalonate (R02245, EC 2.7.1.36). Catalysed by mevalonate kinase: Q2T83_01945.
* trans-Anhydromevalonate 5-phosphate <=> Isopentenyl phosphate. trans-Anhydromevalonate 5-phosphate <=> Isopentenyl phosphate + CO2 (R12895, EC 4.1.1.126). Catalysed by flavin prenyltransferase: Q2T83_00755.
* 2-Phosphoglycolate <=> Glycolate. 2-Phosphoglycolate + H2O <=> Glycolate + Orthophosphate (R01334, EC 3.1.3.18). Catalysed by phosphoglycolate phosphatase: Q2T83_06750, Q2T83_08995.
* Glycolate + Oxygen <=> Glyoxylate + Hydrogen peroxide (R00475, EC 1.1.3.15). Catalysed by glycolate dehydrogenase FAD-linked subunit: Q2T83_05075; glycolate dehydrogenase FAD-binding subunit: Q2T83_05975; glycolate dehydrogenase iron-sulfur subunit: Q2T83_06010.
* Glyoxylate + L-Glutamate <=> 2-Oxoglutarate + Glycine. Glycine + 2-Oxoglutarate <=> Glyoxylate + L-Glutamate (R00372, EC 2.6.1.44). Catalysed by alanine-glyoxylate transaminase / serine-glyoxylate transaminase / serine-pyruvate transaminase: Q2T83_17390.
* Glycine <=> L-Serine. 5,10-Methylenetetrahydrofolate + Glycine + H2O <=> Tetrahydrofolate + L-Serine (R00945, EC 2.1.2.1). Catalysed by glycine hydroxymethyltransferase: glyA (Q2T83_07570).
* L-Serine + Glyoxylate <=> Hydroxypyruvate + Glycine (R00588, EC 2.6.1.45). Catalysed by alanine-glyoxylate transaminase / serine-glyoxylate transaminase / serine-pyruvate transaminase: Q2T83_17390.
* Glycine <=> Ammonia. Glycine + Tetrahydrofolate + NAD+ <=> 5,10-Methylenetetrahydrofolate + Ammonia + CO2 + NADH + H+ (R01221, EC 1.4.1.27). Catalysed by glycine cleavage system P protein (glycine dehydrogenase) subunit 1: gcvPA (Q2T83_03580); glycine cleavage system P protein (glycine dehydrogenase) subunit 2: gcvPB (Q2T83_00535); dihydrolipoyl dehydrogenase: lpdA (Q2T83_14135); glycine cleavage system T protein (aminomethyltransferase): gcvT (Q2T83_15135); glycine cleavage system H protein: gcvH (Q2T83_03575).
* Demethylmenaquinol <=> Menaquinol. Demethylmenaquinol + S-Adenosyl-L-methionine <=> Menaquinol + S-Adenosyl-L-homocysteine (R09736, EC 2.1.1.163). Catalysed by demethylmenaquinone methyltransferase / 2-methoxy-6-polyprenyl-1,4-benzoquinol methylase: Q2T83_15060.
* 4-Hydroxybenzoate + all-trans-Polyprenyl diphosphate <=> 4-Hydroxy-3-polyprenylbenzoate. all-trans-Polyprenyl diphosphate + 4-Hydroxybenzoate <=> 4-Hydroxy-3-polyprenylbenzoate + Diphosphate (R05000, EC 2.5.1.39). Catalysed by 4-hydroxybenzoate polyprenyltransferase: Q2T83_13730.
* 4-Hydroxy-3-polyprenylbenzoate <=> 2-Polyprenylphenol. 2-Polyprenylphenol + CO2 <=> 4-Hydroxy-3-polyprenylbenzoate (R04985, EC 4.1.1.98). Catalysed by 4-hydroxy-3-polyprenylbenzoate decarboxylase: Q2T83_04350; flavin prenyltransferase: Q2T83_00755.
* 2-Methoxy-6-all-trans-polyprenyl-1,4-benzoquinol <=> 5-Methoxy-2-methyl-3-(all-trans-polyprenyl)benzene-1,4-diol. S-Adenosyl-L-methionine + 2-Methoxy-6-all-trans-polyprenyl-1,4-benzoquinol <=> S-Adenosyl-L-homocysteine + 5-Methoxy-2-methyl-3-(all-trans-polyprenyl)benzene-1,4-diol (R09737, EC 2.1.1.201). Catalysed by demethylmenaquinone methyltransferase / 2-methoxy-6-polyprenyl-1,4-benzoquinol methylase: Q2T83_15060.
* D-Mannose 6-phosphate <=> D-Mannose 1-phosphate (R01818, EC 5.4.2.8). Catalysed by phosphomannomutase / phosphoglucomutase: Q2T83_00860, glmM (Q2T83_01765).
* D-Mannose 1-phosphate <=> GDP-mannose. GTP + D-Mannose 1-phosphate <=> Diphosphate + GDP-mannose (R00885, EC 2.7.7.13). Catalysed by mannose-1-phosphate guanylyltransferase: Q2T83_00885.
* Anthraniloyl-CoA <=> 2-Methylquinolin-4-ol. Anthraniloyl-CoA + 2 Malonyl-CoA <=> 2-Methylquinolin-4-ol + 3 CO2 + 3 CoA (R12049, EC 2.3.1.-). Catalysed by acyl carrier protein: acpP (Q2T83_02425).
* Indoleglycerol phosphate <=> Indole. Indoleglycerol phosphate <=> Indole + D-Glyceraldehyde 3-phosphate (R02340, EC 4.2.1.20). Catalysed by tryptophan synthase alpha chain: trpA; tryptophan synthase beta chain: trpB; tryptophan synthase beta chain: Q2T83_16140.
* L-Methionine <=> S-Adenosyl-L-methionine. Orthophosphate + Diphosphate + S-Adenosyl-L-methionine <=> ATP + L-Methionine + H2O (R00177, EC 2.5.1.6). Catalysed by S-adenosylmethionine synthetase: Q2T83_14890.
* Chorismate <=> Prephenate (R01715, EC 5.4.99.5). Catalysed by chorismate mutase / prephenate dehydratase: pheA (Q2T83_12820).
* Prephenate <=> Phenylpyruvate. Prephenate <=> Phenylpyruvate + H2O + CO2 (R01373, EC 4.2.1.51). Catalysed by chorismate mutase / prephenate dehydratase: pheA.

This pathway is Biosynthesis of secondary metabolites - Fervidibacter sacchari.
KEGG pathway fsh01110
Class: Pathway map
